KBase model GCF_000439435.1: genome-scale metabolic model of Spiroplasma taiwanense CT-1

The model has 753 reactions, 740 metabolites and 251 genes. Metabolites by compartment: cytosol 683, extracellular space 57.
The model file names no subsystems; reactions are grouped by the subsystem or pathway that their identifiers have in BiGG, VMH, KEGG or MetaCyc, so a group may be only a fragment of its pathway.

Subsystems (reactions, genes):
- Reactions with no subsystem: 165, 120
- Glycerophospholipid metabolism: 83, 8
- Exchange and demand reactions: 58, 0
- Purine metabolism: 36, 17
- Transport: 33, 16
- Pyrimidine metabolism: 27, 22
- Porphyrin and chlorophyll metabolism: 18, 2
- Glycolysis / Gluconeogenesis: 16, 15
- Lipopolysaccharide biosynthesis: 16, 0
- Transport, Inner Membrane: 15, 11
- Pantothenate and CoA biosynthesis: 13, 3
- Terpenoid backbone biosynthesis: 12, 6
- Fatty acid biosynthesis: 11, 1
- Nicotinate and nicotinamide metabolism: 10, 7
- Lipopolysaccharide Biosynthesis / Recycling: 10, 0
- Ubiquinone and other terpenoid-quinone biosynthesis: 10, 0
- Riboflavin metabolism: 9, 0
- Cysteine and methionine metabolism: 7, 3
- Glycine, serine and threonine metabolism: 7, 2
- Pentose phosphate pathway: 7, 8
- Oxidative Phosphorylation: 6, 3
- One carbon pool by folate: 6, 3
- Alanine, aspartate and glutamate metabolism: 6, 0
- Inorganic Ion Transport and Metabolism: 5, 4
- Starch and sucrose metabolism: 5, 3
- Histidine metabolism: 5, 1
- Amino sugar and nucleotide sugar metabolism: 5, 2
- Lysine biosynthesis: 5, 0
- Folate biosynthesis: 5, 1
- Streptomycin biosynthesis: 5, 0
- Cofactor and Prosthetic Group Biosynthesis: 4, 1
- Thiamine metabolism: 4, 1
- Phenylalanine, tyrosine and tryptophan biosynthesis: 4, 0
- Valine, leucine and isoleucine degradation: 4, 0
- Tyrosine metabolism: 4, 0
- Nitrogen metabolism: 4, 0
- Vitamin B6 metabolism: 3, 1
- Arginine and proline metabolism: 3, 0
- Propanoate metabolism: 3, 2
- Pyruvate metabolism: 3, 1
- Valine, leucine and isoleucine biosynthesis: 3, 0
- Tryptophan metabolism: 3, 0
- Citrate cycle (TCA cycle): 3, 0
- Peptidoglycan biosynthesis: 3, 0
- D-Arginine and D-ornithine metabolism: 3, 0
- Fatty Acid Degradation: 3, 0
- Methane metabolism: 2, 4
- Taurine and hypotaurine metabolism: 2, 2
- Fructose and mannose metabolism: 2, 4
- Carbon fixation in photosynthetic organisms: 2, 4
- Galactose metabolism: 2, 3
- Glutathione metabolism: 2, 3
- Alternate Carbon Metabolism: 2, 2
- Pentose and glucuronate interconversions: 2, 1
- beta-Alanine metabolism: 2, 0
- Caffeine metabolism: 2, 0
- D-Glutamine and D-glutamate metabolism: 2, 0
- Benzoate degradation: 2, 0
- Lipid A-core biosynthesis (E. coli K-12): 2, 0
- superpathway of chorismate metabolism: 2, 0
- Phenylalanine metabolism: 2, 0
- Ascorbate and aldarate metabolism: 2, 0
- Synthesis and degradation of ketone bodies: 2, 0
- Phenylpropanoid biosynthesis: 2, 0
- Valine, leucine, and isoleucine metabolism: 2, 0
- (aminomethyl)phosphonate degradation: 1, 1
- Transport, Vacuolar: 1, 0
- glycerol degradation I: 1, 1
- superpathway of phospholipid biosynthesis I (bacteria): 1, 2
- Lipoic acid metabolism: 1, 1
- Lysine degradation: 1, 0
- Oxidoreduction of electron transfer metabolites: 1, 1
- rubber biosynthesis: 1, 1
- ATP biosynthesis: 1, 3
- Carbohydrates and related molecules: 1, 2
- aerobic respiration I (cytochrome c): 1, 1
- Glycerolipid metabolism: 1, 1
- superpathway of cytosolic glycolysis (plants), pyruvate dehydrogenase and TCA cycle: 1, 1
- Channel-type facilitator: 1, 2
- Nucleotide Metabolism: 1, 1
- sedoheptulose bisphosphate bypass: 1, 1
- Transport, periplasmatic: 1, 1
- L-isoleucine degradation I: 1, 0
- superpathway of branched chain amino acid biosynthesis: 1, 0
- UTP and CTP dephosphorylation II: 1, 0
- trehalose biosynthesis I: 1, 0
- superpathway of (Kdo)2-lipid A biosynthesis: 1, 0
- Fatty acid synthesis: 1, 0
- Chloroalkane and chloroalkene degradation: 1, 0
- hydrogen oxidation II (aerobic, NAD): 1, 0
- L-malate degradation I: 1, 0
- Nucleotides and nucleic acids: 1, 0
- Aminobenzoate degradation: 1, 0
- Alanine and Aspartate Metabolism: 1, 0
- D-Alanine metabolism: 1, 0
- Biosynthesis of siderophore group nonribosomal peptides: 1, 0
- Naphthalene degradation: 1, 0
- Sulfur metabolism: 1, 0
- Cell wall biosynthesis: 1, 0
- L-proline biosynthesis II (from arginine): 1, 0
- Threonine and Lysine Metabolism: 1, 0
- Fatty Acid Metabolism: 1, 0
- Teichoic acid biosynthesis: 1, 0
- Cell Envelope Biosynthesis: 1, 0
- Pyridoxine Metabolism: 1, 0
- L-lysine biosynthesis I: 1, 0
- Transport, extracellular: 1, 0
- superpathway of purines degradation in plants: 1, 0
- Nucleotide Salvage Pathway: 1, 0
- Fatty acid activation: 1, 0

Biomass reaction GramNegativeBiomass auto biomass: 35.5403 H2O + 40.1102 ATP + 0.00309647 NAD + 0.00309647 NADP + 0.00309647 CoA + 0.00309647 FAD + 0.00309647 Pyridoxal phosphate + 0.00309647 S-Adenosyl-L-methionine + 0.219088 L-Glutamate + 0.00309647 Heme + 0.00309647 Mn2+ + 0.50987 Glycine + 0.00309647 Zn2+ + 0.427934 L-Alanine + 0.135407 GTP + 0.285438 L-Lysine + 0.200831 L-Aspartate + 0.00309647 GSH + 0.00309647 Sulfate + 0.246697 L-Arginine + 0.0841036 CTP + 0.219088 L-Glutamine + 0.179456 L-Serine + 0.00309647 TPP + 0.00309647 Cu2+ + 0.127801 L-Methionine + 0.0908319 UTP + 0.00309647 Ca2+ + 0.0472019 L-Tryptophan + 0.154519 L-Phenylalanine + 0.120677 L-Tyrosine + 0.0761465 L-Cysteine + 0.00309647 Tetrahydrofolate + 0.00309647 Cl- + 0.375389 L-Leucine + 0.02439 dATP + 0.00309647 Putrescine + 0.0792636 L-Histidine + 0.184355 L-Proline + 0.200831 L-Asparagine + 0.00309647 Co2+ + 0.352233 L-Valine + 0.211073 L-Threonine + 0.00309647 Calomide + 0.00309647 10-Formyltetrahydrofolate + 0.00309647 K+ + 0.00309647 Riboflavin + 0.00765995 dGTP + 0.00309647 Mg + 0.00309647 Spermidine + 0.241799 L-Isoleucine + 0.00309647 5-Methyltetrahydrofolate + 0.00765995 dCTP + 0.02439 TTP + 0.00309647 Siroheme + 0.0250106 Bactoprenyl diphosphate + 0.00309647 Fe2+ + 0.00309647 fe3 + 0.00309647 ACP + 0.00309647 2-Demethylmenaquinone 8 + 0.0250106 core oligosaccharide lipid A + 0.00309647 Menaquinone 8 + 0.010648 phosphatidylethanolamine dioctadecanoyl + 0.010648 Phosphatidylglycerol dioctadecanoyl + 0.00309647 Ubiquinone-8 + 0.0250106 Peptidoglycan polymer (n subunits) + 0.010648 Diisoheptadecanoylphosphatidylethanolamine + 0.010648 Dianteisoheptadecanoylphosphatidylethanolamine + 0.010648 Diisoheptadecanoylphosphatidylglycerol + 0.010648 Dianteisoheptadecanoylphosphatidylglycerol + 0.010648 Stearoylcardiolipin (B. subtilis) + 0.010648 Isoheptadecanoylcardiolipin (B. subtilis) + 0.010648 Anteisoheptadecanoylcardiolipin (B. subtilis) + Protein biosynthesis + DNA replication + RNA transcription => 40 ADP + 39.9969 Phosphate + 0.484618 PPi + 40 H+ + 0.00309647 Dimethylbenzimidazole + 0.00309647 Cobinamide + Biomass + 0.00309647 apo-ACP + 0.0250106 Peptidoglycan polymer (n-1 subunits)